One subsystem of KBase model GCF_000020025.1, a genome-scale metabolic model of Nostoc punctiforme PCC 73102: 11 reactions and 3 genes.
The model file names no subsystems; reactions are grouped by the subsystem or pathway that their identifiers have in BiGG, VMH, KEGG or MetaCyc, so a group may be only a fragment of its pathway.

- NAD + (S)-3-Hydroxyhexadecanoyl-CoA ⇌ NADH + H+ + 3-Oxopalmitoyl-CoA in the cytosol. (S)-3-Hydroxyhexadecanoyl-CoA:NAD+ oxidoreductase (EC 1.1.1.211, 1.1.1.35), encoded by NPUN_RS37085 and NPUN_RS37165.
- (S)-Hydroxydecanoyl-CoA ⇌ H2O + (2E)-Decenoyl-CoA in the cytosol. (S)-Hydroxydecanoyl-CoA hydro-lyase (EC 4.2.1.17, 4.2.1.74), encoded by NPUN_RS16025.
- (S)-3-Hydroxydodecanoyl-CoA ⇌ H2O + (2E)-Dodecenoyl-CoA in the cytosol. (S)-3-Hydroxydodecanoyl-CoA hydro-lyase (EC 4.2.1.17, 4.2.1.74), encoded by NPUN_RS16025.
- NAD + (S)-3-Hydroxytetradecanoyl-CoA ⇌ NADH + H+ + 3-Oxotetradecanoyl-CoA in the cytosol. (S)-3-Hydroxytetradecanoyl-CoA:NAD+ oxidoreductase (EC 1.1.1.211, 1.1.1.35), encoded by NPUN_RS37085 and NPUN_RS37165.
- (S)-3-Hydroxyhexadecanoyl-CoA ⇌ H2O + (2E)-Hexadecenoyl-CoA in the cytosol. (S)-3-Hydroxyhexadecanoyl-CoA hydro-lyase (EC 4.2.1.17, 4.2.1.74), encoded by NPUN_RS16025.
- NAD + (S)-Hydroxydecanoyl-CoA ⇌ NADH + H+ + 3-Oxodecanoyl-CoA in the cytosol. (S)-Hydroxydecanoyl-CoA:NAD+ oxidoreductase (EC 1.1.1.211, 1.1.1.35), encoded by NPUN_RS37085 and NPUN_RS37165.
- (S)-Hydroxyoctanoyl-CoA ⇌ H2O + (2E)-Octenoyl-CoA in the cytosol. (S)-Hydroxyoctanoyl-CoA hydro-lyase (EC 4.2.1.17, 4.2.1.74), encoded by NPUN_RS16025.
- NAD + (S)-Hydroxyhexanoyl-CoA ⇌ NADH + H+ + 3-Oxohexanoyl-CoA in the cytosol. (S)-Hydroxyhexanoyl-CoA:NAD+ oxidoreductase (EC 1.1.1.211, 1.1.1.35), encoded by NPUN_RS37085 and NPUN_RS37165.
- NAD + (S)-3-Hydroxydodecanoyl-CoA ⇌ NADH + H+ + 3-Oxododecanoyl-CoA in the cytosol. (S)-3-Hydroxydodecanoyl-CoA:NAD+ oxidoreductase (EC 1.1.1.211, 1.1.1.35), encoded by NPUN_RS37085 and NPUN_RS37165.
- (S)-3-Hydroxytetradecanoyl-CoA ⇌ H2O + (2E)-Tetradecenoyl-CoA in the cytosol. (S)-3-Hydroxytetradecanoyl-CoA hydro-lyase (EC 4.2.1.17, 4.2.1.74), encoded by NPUN_RS16025.
- NAD + (S)-Hydroxyoctanoyl-CoA ⇌ NADH + H+ + 3-Oxooctanoyl-CoA in the cytosol. (S)-Hydroxyoctanoyl-CoA:NAD+ oxidoreductase (EC 1.1.1.211, 1.1.1.35), encoded by NPUN_RS37085 and NPUN_RS37165.

Genes: NPUN_RS37085, NPUN_RS37165, NPUN_RS16025

Subsystem: Fatty acid elongation